Pathway: Metabolic pathways - Solibacillus silvestris StLB046 (part 6 of 7)
KEGG pathway siv01100
Organism: Solibacillus silvestris StLB046 (Prokaryotes > Bacteria > Bacilli > Solibacillus)
Derived from the reference map by orthology, which does not show that the pathway is active here.

## Further reactions
Tetrahydrofolate <=> 5,10-Methenyltetrahydrofolate. 5'-Phosphoribosylglycinamide + 5,10-Methenyltetrahydrofolate + H2O <=> 5'-Phosphoribosyl-N-formylglycinamide + Tetrahydrofolate (R04326, EC 2.1.2.2). Catalysed by phosphoribosylglycinamide formyltransferase 1: SSIL_0483.
Folate <=> Tetrahydrofolate. Tetrahydrofolate + 2 NADP+ <=> Folate + 2 NADPH + 2 H+ (R00940, EC 1.5.1.3). Catalysed by dihydrofolate reductase: SSIL_2086.
Dihydrofolate <=> Folate. Dihydrofolate + NADP+ <=> Folate + NADPH + H+ (R02236, EC 1.5.1.3). Catalysed by dihydrofolate reductase: SSIL_2086.
L-Methionine <=> Methanethiol. O-Acetyl-L-homoserine + Methanethiol <=> L-Methionine + Acetate (R00651, EC 2.5.1.49). Catalysed by O-acetylhomoserine (thiol)-lyase: SSIL_2027, SSIL_3591.
Thiosulfate <=> Sulfite. Thiosulfate + Cyanide ion <=> Sulfite + Thiocyanate (R01931, EC 2.8.1.1). Catalysed by thiosulfate/3-mercaptopyruvate sulfurtransferase: SSIL_2656, SSIL_3331.
Adenosine <=> Adenine. Adenosine + Orthophosphate <=> Adenine + alpha-D-Ribose 1-phosphate (R01561, EC 2.4.2.1). Catalysed by purine-nucleoside phosphorylase: deoD; purine-nucleoside/S-methyl-5'-thioadenosine phosphorylase / adenosine deaminase: ylmD.
AMP <=> Adenine. AMP + Diphosphate <=> Adenine + 5-Phospho-alpha-D-ribose 1-diphosphate (R00190, EC 2.4.2.7). Catalysed by adenine phosphoribosyltransferase: SSIL_1494.
dADP <=> dAMP. ATP + dAMP <=> ADP + dADP (R01547, EC 2.7.4.3). Catalysed by adenylate kinase: SSIL_0241.
dAMP <=> Deoxyadenosine. dAMP + H2O <=> Deoxyadenosine + Orthophosphate (R02088, EC 3.1.3.5). Catalysed by 5'-nucleotidase: SSIL_1054.
Deoxyadenosine <=> Adenine. Deoxyadenosine + Orthophosphate <=> Adenine + 2-Deoxy-D-ribose 1-phosphate (R02557, EC 2.4.2.1). Catalysed by purine-nucleoside phosphorylase: deoD.
dAMP <=> Deoxyadenosine. ATP + Deoxyadenosine <=> ADP + dAMP (R02089, EC 2.7.1.76). Catalysed by deoxyadenosine/deoxycytidine kinase: SSIL_0077.
Methanesulfonic acid <=> Sulfite. Methanesulfonic acid + Reduced FMN + Oxygen <=> FMN + Sulfite + H2O + Formaldehyde (R10206, EC 1.14.14.34, 1.14.14.5). Catalysed by FMN reductase: SSIL_2031, SSIL_3500; alkanesulfonate monooxygenase: SSIL_2029.
L-Methionine <=> L-Methionine S-oxide. L-Methionine + Thioredoxin disulfide + H2O <=> L-Methionine S-oxide + Thioredoxin (R02025, EC 1.8.4.14). Catalysed by L-methionine (R)-S-oxide reductase: yebR (SSIL_1158).
Cob(I)yrinate a,c diamide <=> Adenosyl cobyrinate a,c diamide. Cob(I)yrinate a,c diamide + ATP <=> Adenosyl cobyrinate a,c diamide + Triphosphate (R05220, EC 2.5.1.17). Catalysed by cob(I)alamin adenosyltransferase: SSIL_2481.
1-(5'-Phosphoribosyl)-5-amino-4-imidazolecarboxamide <=> 5-Amino-4-imidazolecarboxyamide. 1-(5'-Phosphoribosyl)-5-amino-4-imidazolecarboxamide + Diphosphate <=> 5-Amino-4-imidazolecarboxyamide + 5-Phospho-alpha-D-ribose 1-diphosphate (R04378, EC 2.4.2.7). Catalysed by adenine phosphoribosyltransferase: SSIL_1494.
Hypoxanthine <=> Adenine. Adenine + H2O <=> Hypoxanthine + Ammonia (R01244, EC 3.5.4.2). Catalysed by adenine deaminase: SSIL_0489, SSIL_3807.
Hypoxanthine <=> Deoxyinosine. Deoxyinosine + Orthophosphate <=> Hypoxanthine + 2-Deoxy-D-ribose 1-phosphate (R02748, EC 2.4.2.1). Catalysed by purine-nucleoside phosphorylase: deoD.
IMP <=> Hypoxanthine. IMP + Diphosphate <=> Hypoxanthine + 5-Phospho-alpha-D-ribose 1-diphosphate (R01132, EC 2.4.2.8). Catalysed by hypoxanthine phosphoribosyltransferase: SSIL_0015.
IMP <=> GMP. IMP + Ammonia + NADP+ <=> GMP + NADPH + H+ (R01134, EC 1.7.1.7). Catalysed by GMP reductase: SSIL_2242.
Dimethylallyl diphosphate <=> tRNA containing 6-isopentenyladenosine. Dimethylallyl diphosphate + tRNA adenine <=> Diphosphate + tRNA containing 6-isopentenyladenosine (R01122, EC 2.5.1.75). Catalysed by tRNA dimethylallyltransferase: SSIL_1545.
3-Methyl-2-oxobutanoic acid <=> L-Valine. L-Valine + H2O + NAD+ <=> 3-Methyl-2-oxobutanoic acid + Ammonia + NADH + H+ (R01434, EC 1.4.1.9). Catalysed by leucine dehydrogenase: SSIL_1713.
3-Methyl-2-oxobutanoic acid <=> [Dihydrolipoyllysine-residue (2-methylpropanoyl)transferase] S-(2-methylpropanoyl)dihydrolipoyllysine. 3-Methyl-2-oxobutanoic acid + Enzyme N6-(lipoyl)lysine <=> [Dihydrolipoyllysine-residue (2-methylpropanoyl)transferase] S-(2-methylpropanoyl)dihydrolipoyllysine + CO2 (R01701, EC 1.2.4.4). Catalysed by 2-oxoisovalerate dehydrogenase E1 component subunit alpha: SSIL_1715; 2-oxoisovalerate dehydrogenase E1 component subunit beta: SSIL_1716.
2-Oxobutanoate <=> 2-(alpha-Hydroxypropyl)thiamine diphosphate. 2-Oxobutanoate + Thiamin diphosphate <=> 2-(alpha-Hydroxypropyl)thiamine diphosphate + CO2 (R10996, EC 1.2.4.4). Catalysed by 2-oxoisovalerate dehydrogenase E1 component subunit alpha: SSIL_1715; 2-oxoisovalerate dehydrogenase E1 component subunit beta: SSIL_1716.
2-(alpha-Hydroxypropyl)thiamine diphosphate <=> Enzyme N6-(S-propyldihydrolipoyl)lysine. 2-(alpha-Hydroxypropyl)thiamine diphosphate + Enzyme N6-(lipoyl)lysine <=> Enzyme N6-(S-propyldihydrolipoyl)lysine + Thiamin diphosphate (R10997, EC 1.2.4.4). Catalysed by 2-oxoisovalerate dehydrogenase E1 component subunit alpha: SSIL_1715; 2-oxoisovalerate dehydrogenase E1 component subunit beta: SSIL_1716.
(S)-3-Methyl-2-oxopentanoic acid <=> L-Isoleucine. L-Isoleucine + NAD+ + H2O <=> (S)-3-Methyl-2-oxopentanoic acid + Ammonia + NADH + H+ (R02196, EC 1.4.1.9). Catalysed by leucine dehydrogenase: SSIL_1713.
(S)-3-Methyl-2-oxopentanoic acid <=> [Dihydrolipoyllysine-residue (2-methylpropanoyl)transferase] S-(2-methylbutanoyl)dihydrolipoyllysine. (S)-3-Methyl-2-oxopentanoic acid + Enzyme N6-(lipoyl)lysine <=> [Dihydrolipoyllysine-residue (2-methylpropanoyl)transferase] S-(2-methylbutanoyl)dihydrolipoyllysine + CO2 (R04225, EC 1.2.4.4). Catalysed by 2-oxoisovalerate dehydrogenase E1 component subunit alpha: SSIL_1715; 2-oxoisovalerate dehydrogenase E1 component subunit beta: SSIL_1716.
(S)-2-Methylbutanoyl-CoA <=> [Dihydrolipoyllysine-residue (2-methylpropanoyl)transferase] S-(2-methylbutanoyl)dihydrolipoyllysine. (S)-2-Methylbutanoyl-CoA + Enzyme N6-(dihydrolipoyl)lysine <=> CoA + [Dihydrolipoyllysine-residue (2-methylpropanoyl)transferase] S-(2-methylbutanoyl)dihydrolipoyllysine (R03174, EC 2.3.1.168). Catalysed by 2-oxoisovalerate dehydrogenase E2 component (dihydrolipoyl transacylase): SSIL_1717.
alpha-D-Glucose <=> D-Fructose (R00878, EC 5.3.1.5). Catalysed by xylose isomerase: SSIL_3751.
D-Fructose <=> D-Fructose 6-phosphate. ATP + D-Fructose <=> ADP + D-Fructose 6-phosphate (R00760, EC 2.7.1.4). Catalysed by fructokinase: SSIL_3622, SSIL_3800.
D-Fructose 1-phosphate <=> Glycerone phosphate. D-Fructose 1-phosphate <=> Glycerone phosphate + D-Glyceraldehyde (R02568, EC 4.1.2.13). Catalysed by fructose-bisphosphate aldolase, class II: SSIL_3397.
beta-D-Glucose <=> beta-D-Glucose 6-phosphate. ATP + beta-D-Glucose <=> ADP + beta-D-Glucose 6-phosphate (R01600, EC 2.7.1.2). Catalysed by glucokinase: SSIL_0517.
CTP <=> CMP. CTP + H2O <=> CMP + Diphosphate (R00515, EC 3.6.1.-). Catalysed by nucleoside triphosphate pyrophosphatase: SSIL_1456.
CMP <=> Cytidine. CMP + H2O <=> Cytidine + Orthophosphate (R00511, EC 3.1.3.5). Catalysed by 5'-nucleotidase: SSIL_1054.
Cytidine <=> Uridine. Cytidine + H2O <=> Uridine + Ammonia (R01878, EC 3.5.4.5). Catalysed by cytidine deaminase: SSIL_2250, cdd (SSIL_2879).
Uracil <=> Pseudouridine 5'-phosphate. Uracil + D-Ribose 5-phosphate <=> Pseudouridine 5'-phosphate + H2O (R01055, EC 4.2.1.70). Catalysed by pseudouridylate synthase: SSIL_0623.
Cytidine <=> Cytosine. Cytidine + Orthophosphate <=> Cytosine + alpha-D-Ribose 1-phosphate (R02296, EC 2.4.2.2). Catalysed by pyrimidine-nucleoside phosphorylase: pdp.
CMP <=> Cytidine. ATP + Cytidine <=> ADP + CMP (R00513, EC 2.7.1.48). Catalysed by uridine kinase: SSIL_1513, SSIL_2162.
CMP <=> Cytidine. UTP + Cytidine <=> UDP + CMP (R00516). Catalysed by uridine kinase: SSIL_1513, SSIL_2162.
CMP <=> Cytidine. GTP + Cytidine <=> GDP + CMP (R00517, EC 2.7.1.48). Catalysed by uridine kinase: SSIL_1513, SSIL_2162.
CMP <=> Cytidine. dATP + Cytidine <=> dADP + CMP (R01548). Catalysed by uridine kinase: SSIL_1513, SSIL_2162.
CMP <=> Cytidine. dGTP + Cytidine <=> dGDP + CMP (R02091). Catalysed by uridine kinase: SSIL_1513, SSIL_2162.
CMP <=> Cytidine. dCTP + Cytidine <=> dCDP + CMP (R02371). Catalysed by uridine kinase: SSIL_1513, SSIL_2162.
CMP <=> Cytidine. dUTP + Cytidine <=> dUDP + CMP (R02372). Catalysed by uridine kinase: SSIL_1513, SSIL_2162.
CDP <=> CMP. ATP + CMP <=> ADP + CDP (R00512, EC 2.7.4.25). Catalysed by CMP/dCMP kinase: SSIL_2732.
dUDP <=> dUMP. ATP + dUMP <=> ADP + dUDP (R02098, EC 2.7.4.9). Catalysed by dTMP kinase: SSIL_0054.
dUMP <=> dCMP. dCMP + H2O <=> dUMP + Ammonia (R01663, EC 3.5.4.12). Catalysed by dCMP deaminase: SSIL_1528.
L-Lysine <=> L-2-Aminoadipate 6-semialdehyde. L-Lysine + NAD+ + H2O <=> L-2-Aminoadipate 6-semialdehyde + NADH + Ammonia + H+ (R00446, EC 1.4.1.18). Catalysed by lysine 6-dehydrogenase: SSIL_3578.
Glutaryl-CoA <=> Glutaconyl-1-CoA. Glutaryl-CoA + Acceptor <=> Glutaconyl-1-CoA + Reduced acceptor (R05579, EC 1.3.99.32). Catalysed by glutaryl-CoA dehydrogenase (non-decarboxylating): SSIL_3577.
D-Lysine <=> 6-Amino-2-oxohexanoate. D-Lysine + 2-Oxo acid <=> 6-Amino-2-oxohexanoate + D-Amino acid (R02851, EC 2.6.1.21). Catalysed by D-alanine transaminase: SSIL_1125.
D-Serine <=> Pyruvate. D-Serine <=> Pyruvate + Ammonia (R00221, EC 4.3.1.18). Catalysed by D-serine dehydratase: SSIL_2640.
L-Serine <=> Dehydroalanine. L-Serine <=> Dehydroalanine + H2O (R00590, EC 4.3.1.17). Catalysed by L-serine dehydratase: SSIL_3040, SSIL_3041.
L-Serine <=> 5,10-Methylenetetrahydromethanopterin. L-Serine + 5,6,7,8-Tetrahydromethanopterin <=> 5,10-Methylenetetrahydromethanopterin + Glycine + H2O (R09099, EC 2.1.2.1). Catalysed by glycine hydroxymethyltransferase: SSIL_3381.
Uroporphyrinogen I <=> Coproporphyrinogen I. Uroporphyrinogen I <=> Coproporphyrinogen I + 4 CO2 (R04972, EC 4.1.1.37). Catalysed by uroporphyrinogen decarboxylase: hemE.
Heme <=> Heme O. Heme + H2O + trans,trans-Farnesyl diphosphate <=> Heme O + Diphosphate (R07411, EC 2.5.1.141). Catalysed by heme o synthase: ctaB (SSIL_3515).
Heme O <=> Heme A. Heme O + H2O + 2 Acceptor <=> Heme A + 2 Reduced acceptor (R07412, EC 1.17.99.9). Catalysed by heme a synthase: SSIL_3133.
L-Proline <=> Hydroxyproline. L-Proline + 2-Oxoglutarate + Oxygen <=> Hydroxyproline + Succinate + CO2 (R01252, EC 1.14.11.2). Catalysed by prolyl 4-hydroxylase: SSIL_1645.
alpha-D-Ribose 1-phosphate <=> D-Ribose 5-phosphate (R01057, EC 5.4.2.7). Catalysed by phosphopentomutase: SSIL_2788.
UMP <=> UTP. UTP + H2O <=> UMP + Diphosphate (R00662, EC 3.6.1.-). Catalysed by nucleoside triphosphate pyrophosphatase: SSIL_1456.
UMP <=> Uridine. UMP + H2O <=> Uridine + Orthophosphate (R00963, EC 3.1.3.5). Catalysed by 5'-nucleotidase: SSIL_1054.
UMP <=> Uracil. UMP + Diphosphate <=> Uracil + 5-Phospho-alpha-D-ribose 1-diphosphate (R00966, EC 2.4.2.9). Catalysed by uracil phosphoribosyltransferase: SSIL_3380; pyrimidine operon attenuation protein / uracil phosphoribosyltransferase: SSIL_3077.
UMP <=> Uridine. UTP + Uridine <=> UDP + UMP (R00967). Catalysed by uridine kinase: SSIL_1513, SSIL_2162.
UMP <=> Uridine. GTP + Uridine <=> GDP + UMP (R00968, EC 2.7.1.48). Catalysed by uridine kinase: SSIL_1513, SSIL_2162.
UMP <=> Uridine. ITP + Uridine <=> IDP + UMP (R00970). Catalysed by uridine kinase: SSIL_1513, SSIL_2162.
UMP <=> Uridine. dGTP + Uridine <=> dGDP + UMP (R01880). Catalysed by uridine kinase: SSIL_1513, SSIL_2162.
UMP <=> Uridine. dTTP + Uridine <=> dTDP + UMP (R02097). Catalysed by uridine kinase: SSIL_1513, SSIL_2162.
UMP <=> Uridine. dCTP + Uridine <=> dCDP + UMP (R02327). Catalysed by uridine kinase: SSIL_1513, SSIL_2162.
UMP <=> Uridine. dUTP + Uridine <=> dUDP + UMP (R02332). Catalysed by uridine kinase: SSIL_1513, SSIL_2162.
Thiamin diphosphate <=> Thiamin triphosphate. Thiamin diphosphate + ADP <=> Thiamin triphosphate + AMP (R11319, EC 2.7.4.3). Catalysed by adenylate kinase: SSIL_0241.
Inositol 1-phosphate <=> myo-Inositol. Inositol 1-phosphate + H2O <=> myo-Inositol + Orthophosphate (R01185, EC 3.1.3.25). Catalysed by myo-inositol-1(or 4)-monophosphatase: SSIL_3143.
Links Menaquinol and Menaquinone. 2 Menaquinol + Oxygen + n H+ <=> 2 Menaquinone + 2 H2O + n H+ (R09492, EC 7.1.1.5). Catalysed by cytochrome aa3-600 menaquinol oxidase subunit II: SSIL_1225; cytochrome aa3-600 menaquinol oxidase subunit I: qoxB (SSIL_1226); cytochrome aa3-600 menaquinol oxidase subunit III: qoxC (SSIL_1227); cytochrome aa3-600 menaquinol oxidase subunit IV: SSIL_1228.
2-Polyprenyl-6-methoxy-1,4-benzoquinone <=> 2-Polyprenyl-3-methyl-6-methoxy-1,4-benzoquinone. 2-Polyprenyl-6-methoxy-1,4-benzoquinone + S-Adenosyl-L-methionine <=> 2-Polyprenyl-3-methyl-6-methoxy-1,4-benzoquinone + S-Adenosyl-L-homocysteine (R08774). Catalysed by demethylmenaquinone methyltransferase / 2-methoxy-6-polyprenyl-1,4-benzoquinol methylase: SSIL_2721.
meso-2,6-Diaminoheptanedioate <=> UDP-N-acetylmuramoyl-L-alanyl-gamma-D-glutamyl-meso-2,6-diaminopimelate. ATP + UDP-N-acetylmuramoyl-L-alanyl-D-glutamate + meso-2,6-Diaminoheptanedioate <=> ADP + Orthophosphate + UDP-N-acetylmuramoyl-L-alanyl-gamma-D-glutamyl-meso-2,6-diaminopimelate (R02788, EC 6.3.2.13). Catalysed by UDP-N-acetylmuramoyl-L-alanyl-D-glutamate--2,6-diaminopimelate ligase: SSIL_3124.
UDP-N-acetylmuramoyl-L-alanyl-gamma-D-glutamyl-meso-2,6-diaminopimelate <=> UDP-N-acetylmuramoyl-L-alanyl-D-glutamyl-6-carboxy-L-lysyl-D-alanyl-D-alanine. ATP + UDP-N-acetylmuramoyl-L-alanyl-gamma-D-glutamyl-meso-2,6-diaminopimelate + D-Alanyl-D-alanine <=> ADP + Orthophosphate + UDP-N-acetylmuramoyl-L-alanyl-D-glutamyl-6-carboxy-L-lysyl-D-alanyl-D-alanine (R04617, EC 6.3.2.10). Catalysed by UDP-N-acetylmuramoyl-tripeptide--D-alanyl-D-alanine ligase: SSIL_0409.
UDP-N-acetylmuramoyl-L-alanyl-D-glutamyl-6-carboxy-L-lysyl-D-alanyl-D-alanine <=> Undecaprenyl-diphospho-N-acetylmuramoyl-L-alanyl-D-glutamyl-meso-2,6-diaminopimeloyl-D-alanyl-D-alanine. UDP-N-acetylmuramoyl-L-alanyl-D-glutamyl-6-carboxy-L-lysyl-D-alanyl-D-alanine + di-trans,poly-cis-Undecaprenyl phosphate <=> UMP + Undecaprenyl-diphospho-N-acetylmuramoyl-L-alanyl-D-glutamyl-meso-2,6-diaminopimeloyl-D-alanyl-D-alanine (R05630, EC 2.7.8.13). Catalysed by phospho-N-acetylmuramoyl-pentapeptide-transferase: mraY (SSIL_3100).
Undecaprenyl-diphospho-N-acetylmuramoyl-L-alanyl-D-glutamyl-meso-2,6-diaminopimeloyl-D-alanyl-D-alanine <=> Undecaprenyl-diphospho-N-acetylmuramoyl-(N-acetylglucosamine)-L-alanyl-D-glutamyl-meso-2,6-diaminopimeloyl-D-alanyl-D-alanine. Undecaprenyl-diphospho-N-acetylmuramoyl-L-alanyl-D-glutamyl-meso-2,6-diaminopimeloyl-D-alanyl-D-alanine + UDP-N-acetyl-alpha-D-glucosamine <=> Undecaprenyl-diphospho-N-acetylmuramoyl-(N-acetylglucosamine)-L-alanyl-D-glutamyl-meso-2,6-diaminopimeloyl-D-alanyl-D-alanine + UDP (R05032, EC 2.4.1.227). Catalysed by UDP-N-acetylglucosamine--N-acetylmuramyl-(pentapeptide) pyrophosphoryl-undecaprenol N-acetylglucosamine transferase: SSIL_2100.
D-Glucuronolactone <=> D-Glucarate. D-Glucuronolactone + NAD+ + 2 H2O <=> D-Glucarate + NADH + H+ (R02957, EC 1.2.1.3). Catalysed by aldehyde dehydrogenase (NAD+): SSIL_1761, SSIL_1880, SSIL_2519, SSIL_3201.
O-Succinyl-L-homoserine <=> 2-Oxobutanoate. O-Succinyl-L-homoserine + H2O <=> 2-Oxobutanoate + Succinate + Ammonia (R00999, EC 2.5.1.48). Catalysed by cystathionine gamma-synthase: SSIL_2038.
O-Succinyl-L-homoserine <=> L-Homocysteine. O-Succinyl-L-homoserine + Hydrogen sulfide <=> L-Homocysteine + Succinate (R01288, EC 2.5.1.48). Catalysed by cystathionine gamma-synthase: SSIL_2038.
Indole-3-acetaldehyde <=> Indole-3-acetate. Indole-3-acetaldehyde + NAD+ + H2O <=> Indole-3-acetate + NADH + H+ (R02678, EC 1.2.1.3). Catalysed by aldehyde dehydrogenase (NAD+): SSIL_1761, SSIL_1880, SSIL_2519, SSIL_3201.
L-Formylkynurenine <=> Formylanthranilate. L-Formylkynurenine + H2O <=> Formylanthranilate + L-Alanine (R03936, EC 3.7.1.3). Catalysed by kynureninase: kynU.
Formylanthranilate <=> Anthranilate. Formylanthranilate + H2O <=> Formate + Anthranilate (R00988, EC 3.5.1.9). Catalysed by arylformamidase: SSIL_1662.
Anthranilate <=> L-Kynurenine. L-Kynurenine + H2O <=> Anthranilate + L-Alanine (R00987, EC 3.7.1.3). Catalysed by kynureninase: kynU.
3-Hydroxyanthranilate <=> Cinnavalininate. 2 3-Hydroxyanthranilate + 4 Oxygen <=> Cinnavalininate + 2 Superoxide + 2 Hydrogen peroxide + 2 H+ (R02670, EC 1.11.1.6). Catalysed by catalase: katE (SSIL_0912), SSIL_2312, SSIL_2543, SSIL_3705.
Nicotinate D-ribonucleotide <=> Nicotinate. Nicotinate D-ribonucleotide + Diphosphate + ADP + Orthophosphate <=> Nicotinate + 5-Phospho-alpha-D-ribose 1-diphosphate + ATP + H2O + H+ (R01724, EC 6.3.4.21). Catalysed by nicotinate phosphoribosyltransferase: SSIL_0455.
Nicotinate D-ribonucleotide <=> Nicotinate D-ribonucleoside. Nicotinate D-ribonucleotide + H2O <=> Nicotinate D-ribonucleoside + Orthophosphate (R03346, EC 3.1.3.5). Catalysed by 5'-nucleotidase: SSIL_1054.
Nicotinate D-ribonucleoside <=> Nicotinate. Nicotinate D-ribonucleoside + Orthophosphate <=> Nicotinate + alpha-D-Ribose 1-phosphate + H+ (R02295, EC 2.4.2.1). Catalysed by purine-nucleoside phosphorylase: deoD.
NAD+ <=> NADP+. ATP + NAD+ <=> ADP + NADP+ (R00104, EC 2.7.1.23). Catalysed by NAD+ kinase: ppnK (SSIL_3225).
NAD+ <=> Nicotinamide. NAD+ + Histone N6-acetyl-L-lysine + H2O <=> Nicotinamide + Histone-L-lysine + O-Acetyl-ADP-ribose + H+ (R10633, EC 2.3.1.286). Catalysed by NAD-dependent protein deacetylase/lipoamidase: SSIL_2348.
NAD+ <=> Nicotinamide. NAD+ + Protein N6-acetyl-L-lysine + H2O <=> Nicotinamide + Protein lysine + O-Acetyl-ADP-ribose + H+ (R10634, EC 2.3.1.286). Catalysed by NAD-dependent protein deacetylase/lipoamidase: SSIL_2348.
dGDP <=> dGMP. ATP + dGMP <=> ADP + dGDP (R02090, EC 2.7.4.8). Catalysed by guanylate kinase: SSIL_3058.
dCDP <=> dCMP. ATP + dCMP <=> ADP + dCDP (R01665, EC 2.7.4.25). Catalysed by CMP/dCMP kinase: SSIL_2732.
4-Methyl-2-oxopentanoate <=> L-Leucine. L-Leucine + H2O + NAD+ <=> 4-Methyl-2-oxopentanoate + Ammonia + NADH + H+ (R01088, EC 1.4.1.9). Catalysed by leucine dehydrogenase: SSIL_1713.
Links Enzyme N6-(lipoyl)lysine + 4-Methyl-2-oxopentanoate and [Dihydrolipoyllysine-residue (2-methylpropanoyl)transferase] S-(3-methylbutanoyl)dihydrolipoyllysine. 4-Methyl-2-oxopentanoate + Enzyme N6-(lipoyl)lysine <=> [Dihydrolipoyllysine-residue (2-methylpropanoyl)transferase] S-(3-methylbutanoyl)dihydrolipoyllysine + CO2 (R01702, EC 1.2.4.4). Catalysed by 2-oxoisovalerate dehydrogenase E1 component subunit alpha: SSIL_1715; 2-oxoisovalerate dehydrogenase E1 component subunit beta: SSIL_1716.
L-Alanine <=> Pyruvate. L-Alanine + NAD+ + H2O <=> Pyruvate + Ammonia + NADH + H+ (R00396, EC 1.4.1.1). Catalysed by alanine dehydrogenase: SSIL_1170.
L-Alanine <=> D-Alanine (R00401, EC 5.1.1.1). Catalysed by alanine racemase: SSIL_0417.
2,3-Dihydroxytoluene <=> 2-Hydroxy-6-keto-2,4-heptadienoate. 2,3-Dihydroxytoluene + Oxygen <=> 2-Hydroxy-6-keto-2,4-heptadienoate (R04089, EC 1.13.11.2). Catalysed by catechol 2,3-dioxygenase: SSIL_3699; catechol 2,3-dioxygenase: SSIL_0671.
Formate <=> Oxalate. Oxalate <=> Formate + CO2 (R00522, EC 4.1.1.2). Catalysed by oxalate decarboxylase: SSIL_1874.
N(omega)-Hydroxyarginine <=> Nitric oxide. 2 N(omega)-Hydroxyarginine + Reduced flavodoxin + 2 Oxygen <=> 2 L-Citrulline + 2 Nitric oxide + Oxidized flavodoxin + 2 H2O (R11713, EC 1.14.14.47). Catalysed by nitric-oxide synthase, bacterial: SSIL_3667.
D-Arginine <=> 5-Guanidino-2-oxopentanoate. D-Arginine + 2-Oxo acid <=> 5-Guanidino-2-oxopentanoate + D-Amino acid (R02924, EC 2.6.1.21). Catalysed by D-alanine transaminase: SSIL_1125.
L-Arginine <=> N(omega)-Hydroxyarginine. 2 L-Arginine + 2 Reduced flavodoxin + 2 Oxygen <=> 2 N(omega)-Hydroxyarginine + 2 Oxidized flavodoxin + 2 H2O (R11712, EC 1.14.14.47). Catalysed by nitric-oxide synthase, bacterial: SSIL_3667.
L-Citrulline <=> L-Arginine. 2 L-Arginine + 3 Reduced flavodoxin + 4 Oxygen <=> 2 L-Citrulline + 2 Nitric oxide + 3 Oxidized flavodoxin + 4 H2O (R11711, EC 1.14.14.47). Catalysed by nitric-oxide synthase, bacterial: SSIL_3667.
Indole <=> L-Tryptophan. L-Serine + Indole <=> L-Tryptophan + H2O (R00674, EC 4.2.1.20). Catalysed by tryptophan synthase alpha chain: SSIL_3454; tryptophan synthase beta chain: SSIL_3453.
Pyridoxamine phosphate <=> Pyridoxamine. ATP + Pyridoxamine <=> ADP + Pyridoxamine phosphate (R02493, EC 2.7.1.35). Catalysed by pyridoxine kinase: SSIL_3439.
D-Gluconic acid <=> D-Glucono-1,5-lactone. D-Glucono-1,5-lactone + H2O <=> D-Gluconic acid (R01519, EC 3.1.1.17). Catalysed by gluconolactonase: SSIL_3486.
2-Dehydro-3-deoxy-D-gluconate <=> (4S)-4,6-Dihydroxy-2,5-dioxohexanoate. 2-Dehydro-3-deoxy-D-gluconate + NAD+ <=> (4S)-4,6-Dihydroxy-2,5-dioxohexanoate + NADH + H+ (R01542, EC 1.1.1.127). Catalysed by 2-dehydro-3-deoxy-D-gluconate 5-dehydrogenase: SSIL_2363.
O-Phospho-L-serine <=> L-Cysteine. O-Phospho-L-serine + Hydrogen sulfide <=> L-Cysteine + Orthophosphate (R07274, EC 2.5.1.47). Catalysed by cysteine synthase: SSIL_0010.
Thiamine <=> 5-(2-Hydroxyethyl)-4-methylthiazole + 4-Amino-5-hydroxymethyl-2-methylpyrimidine. Thiamine + H2O <=> 4-Amino-5-hydroxymethyl-2-methylpyrimidine + 5-(2-Hydroxyethyl)-4-methylthiazole + H+ (R02133, EC 3.5.99.2). Catalysed by thiaminase (transcriptional activator TenA): SSIL_1334.
4-Amino-5-aminomethyl-2-methylpyrimidine <=> 4-Amino-5-hydroxymethyl-2-methylpyrimidine. 4-Amino-5-aminomethyl-2-methylpyrimidine + H2O <=> 4-Amino-5-hydroxymethyl-2-methylpyrimidine + Ammonia (R09993, EC 3.5.99.2). Catalysed by thiaminase (transcriptional activator TenA): SSIL_1334.
3-Hydroxy-9,10-secoandrosta-1,3,5(10)-triene-9,17-dione <=> 3,4-Dihydroxy-9,10-secoandrosta-1,3,5(10)-triene-9,17-dione. 3-Hydroxy-9,10-secoandrosta-1,3,5(10)-triene-9,17-dione + Reduced FMN + Oxygen <=> 3,4-Dihydroxy-9,10-secoandrosta-1,3,5(10)-triene-9,17-dione + FMN + H2O (R09819, EC 1.14.14.12). Catalysed by 3-hydroxy-9,10-secoandrosta-1,3,5(10)-triene-9,17-dione monooxygenase: SSIL_3695, SSIL_3700.
Thymine <=> Thymidine. Thymidine + Orthophosphate <=> Thymine + 2-Deoxy-D-ribose 1-phosphate (R01570, EC 2.4.2.2). Catalysed by pyrimidine-nucleoside phosphorylase: pdp.
Thymidine <=> dTMP. ATP + Thymidine <=> ADP + dTMP (R01567, EC 2.7.1.21). Catalysed by thymidine kinase: SSIL_3391.
dTTP <=> dTMP. dTTP + H2O <=> dTMP + Diphosphate (R11323, EC 3.6.1.-). Catalysed by nucleoside triphosphate pyrophosphatase: SSIL_1456.
Thymidine <=> dTMP. dTMP + H2O <=> Thymidine + Orthophosphate (R01569, EC 3.1.3.5). Catalysed by 5'-nucleotidase: SSIL_1054.
7,8-Diaminononanoate <=> 8-Amino-7-(carboxyamino)nonanoate. 7,8-Diaminononanoate + CO2 <=> 8-Amino-7-(carboxyamino)nonanoate (R12933, EC 6.3.3.3). Catalysed by dethiobiotin synthetase: SSIL_1894.
3-Hydroxypimeloyl-CoA <=> 3-Oxopimeloyl-CoA. 3-Hydroxypimeloyl-CoA + NAD+ <=> 3-Oxopimeloyl-CoA + NADH + H+ (R05305, EC 1.1.1.35). Catalysed by 3-hydroxyacyl-CoA dehydrogenase: SSIL_1032.
3-Oxopimeloyl-CoA <=> Glutaryl-CoA. 3-Oxopimeloyl-CoA + CoA <=> Glutaryl-CoA + Acetyl-CoA (R05586, EC 2.3.1.16). Catalysed by acetyl-CoA acyltransferase: SSIL_1033, SSIL_2633.
Biotin <=> Biotinyl-5'-AMP. ATP + Biotin <=> Diphosphate + Biotinyl-5'-AMP (R01074, EC 6.3.4.15). Catalysed by BirA family transcriptional regulator, biotin operon repressor / biotin---[acetyl-CoA-carboxylase] ligase: SSIL_2696.
Biotinyl-5'-AMP <=> Holo-[carboxylase]. Biotinyl-5'-AMP + Apo-[carboxylase] <=> AMP + Holo-[carboxylase] (R05145, EC 6.3.4.15). Catalysed by BirA family transcriptional regulator, biotin operon repressor / biotin---[acetyl-CoA-carboxylase] ligase: SSIL_2696.
HCO3- <=> CO2. HCO3- + H+ <=> CO2 + H2O (R10092, EC 4.2.1.1). Catalysed by carbonic anhydrase: ytiB (SSIL_0617); carbonic anhydrase: SSIL_3574.
Starch <=> Dextrin. Starch <=> Dextrin + Maltose (R02112, EC 3.2.1.133). Catalysed by cyclomaltodextrinase / maltogenic alpha-amylase / neopullulanase: SSIL_3244.
Cyclomaltodextrin <=> Maltodextrin. Cyclomaltodextrin + H2O <=> Maltodextrin (R03122, EC 3.2.1.54). Catalysed by cyclomaltodextrinase / maltogenic alpha-amylase / neopullulanase: SSIL_3244.
Maltodextrin <=> Maltose. Maltodextrin + H2O <=> Maltose (R11262, EC 3.2.1.133). Catalysed by cyclomaltodextrinase / maltogenic alpha-amylase / neopullulanase: SSIL_3244.
Tetrahydrobiopterin <=> 7,8-Dihydrobiopterin. Tetrahydrobiopterin + NADP+ <=> 7,8-Dihydrobiopterin + NADPH + H+ (R11765, EC 1.5.1.3). Catalysed by dihydrofolate reductase: SSIL_2086.
Reduced FMN <=> FMN. Reduced FMN + NADP+ <=> FMN + NADPH + H+ (R05706, EC 1.5.1.38). Catalysed by FMN reductase: SSIL_2031, SSIL_3500.
Formaldehyde <=> S-(Hydroxymethyl)glutathione. Glutathione + Formaldehyde <=> S-(Hydroxymethyl)glutathione (R06982, EC 4.4.1.22). Catalysed by S-(hydroxymethyl)glutathione synthase: SSIL_2807.
S-(Hydroxymethyl)glutathione <=> S-Formylglutathione. S-(Hydroxymethyl)glutathione + NAD+ <=> S-Formylglutathione + NADH + H+ (R06983, EC 1.1.1.284). Catalysed by S-(hydroxymethyl)glutathione dehydrogenase / alcohol dehydrogenase: SSIL_0160, SSIL_2269, SSIL_2808.
S-Formylglutathione <=> Formate. S-Formylglutathione + H2O <=> Formate + Glutathione (R00527, EC 3.1.2.12). Catalysed by S-formylglutathione hydrolase: SSIL_2809.
5-Oxoproline <=> L-Glutamate. ATP + 5-Oxoproline + 2 H2O <=> ADP + Orthophosphate + L-Glutamate (R00251, EC 3.5.2.9). Catalysed by 5-oxoprolinase (ATP-hydrolysing) subunit A: SSIL_0828.
Propanoate <=> Propanoyl-CoA. ATP + Propanoate + CoA <=> ADP + Orthophosphate + Propanoyl-CoA (R00920, EC 6.2.1.13). Catalysed by acetate---CoA ligase (ADP-forming): SSIL_1754.
Propanoate <=> Propanoyl-CoA. ATP + Propanoate + CoA <=> AMP + Diphosphate + Propanoyl-CoA (R00925, EC 6.2.1.1). Catalysed by acetyl-CoA synthetase: SSIL_1146, SSIL_1164.
D-Tagatose 6-phosphate <=> D-Tagatose 1,6-bisphosphate. D-Tagatose 6-phosphate + ATP <=> D-Tagatose 1,6-bisphosphate + ADP (R03236, EC 2.7.1.11). Catalysed by 6-phosphofructokinase 1: SSIL_1181.
D-Tagatose 6-phosphate <=> D-Tagatose 1,6-bisphosphate. CTP + D-Tagatose 6-phosphate <=> CDP + D-Tagatose 1,6-bisphosphate (R03237, EC 2.7.1.11). Catalysed by 6-phosphofructokinase 1: SSIL_1181.
D-Tagatose 6-phosphate <=> D-Tagatose 1,6-bisphosphate. UTP + D-Tagatose 6-phosphate <=> UDP + D-Tagatose 1,6-bisphosphate (R03238, EC 2.7.1.11). Catalysed by 6-phosphofructokinase 1: SSIL_1181.
D-Tagatose 6-phosphate <=> D-Tagatose 1,6-bisphosphate. ITP + D-Tagatose 6-phosphate <=> IDP + D-Tagatose 1,6-bisphosphate (R03239, EC 2.7.1.11). Catalysed by 6-phosphofructokinase 1: SSIL_1181.
myo-Inositol 4-phosphate <=> myo-Inositol. myo-Inositol 4-phosphate + H2O <=> myo-Inositol + Orthophosphate (R01186, EC 3.1.3.25). Catalysed by myo-inositol-1(or 4)-monophosphatase: SSIL_3143.
4-Aminobutyraldehyde <=> 4-Aminobutanoate. 4-Aminobutyraldehyde + NADP+ + H2O <=> 4-Aminobutanoate + NADPH + H+ (R01986, EC 1.2.1.3). Catalysed by aldehyde dehydrogenase (NAD+): SSIL_1761, SSIL_1880, SSIL_2519, SSIL_3201.
4-Aminobutyraldehyde <=> 4-Aminobutanoate. 4-Aminobutyraldehyde + NAD+ + H2O <=> 4-Aminobutanoate + NADH + H+ (R02549, EC 1.2.1.3). Catalysed by aldehyde dehydrogenase (NAD+): SSIL_1761, SSIL_1880, SSIL_2519, SSIL_3201.
Putrescine <=> N-Acetylputrescine. Acetyl-CoA + Putrescine <=> CoA + N-Acetylputrescine (R01154, EC 2.3.1.57). Catalysed by diamine N-acetyltransferase: SSIL_3478.
Putrescine <=> 4-Aminobutyraldehyde. Putrescine + Pyruvate <=> 4-Aminobutyraldehyde + L-Alanine (R08714, EC 2.6.1.113). Catalysed by putrescine---pyruvate transaminase: SSIL_1740.
Agmatine <=> N1-[(S)-3-amino-3-carboxypropyl]agmatine. N1-[(S)-3-amino-3-carboxypropyl]agmatine + NADP+ + H2O <=> Agmatine + L-Aspartate 4-semialdehyde + NADPH + H+ (R13291, EC 1.5.1.55). Catalysed by carboxyaminopropylagmatine dehydrogenase: SSIL_1363.
N1-[(S)-3-amino-3-carboxypropyl]agmatine <=> N1-(3-Aminopropyl)agmatine. N1-[(S)-3-amino-3-carboxypropyl]agmatine <=> N1-(3-Aminopropyl)agmatine + CO2 (R13284, EC 4.1.1.127). Catalysed by carboxyaminopropylagmatine decarboxylase: SSIL_1362.
5-Hydroxy-N-formylkynurenine <=> 5-Hydroxykynurenine. 5-Hydroxy-N-formylkynurenine + H2O <=> 5-Hydroxykynurenine + Formate (R04911, EC 3.5.1.9). Catalysed by arylformamidase: SSIL_1662.
3,4-Dihydroxymandelaldehyde <=> 3,4-Dihydroxyphenylethyleneglycol. 3,4-Dihydroxyphenylethyleneglycol + NAD+ <=> 3,4-Dihydroxymandelaldehyde + NADH + H+ (R04880, EC 1.1.1.1). Catalysed by S-(hydroxymethyl)glutathione dehydrogenase / alcohol dehydrogenase: SSIL_0160, SSIL_2269, SSIL_2808; alcohol dehydrogenase, propanol-preferring: SSIL_0546.
N-Methylhydantoin <=> N-Carbamoylsarcosine. ATP + N-Methylhydantoin + 2 H2O <=> ADP + Orthophosphate + N-Carbamoylsarcosine (R03187, EC 3.5.2.14). Catalysed by N-methylhydantoinase A: SSIL_1742; N-methylhydantoinase B: SSIL_1743.
L-Glutamate 5-semialdehyde <=> L-Glutamate. L-Glutamate 5-semialdehyde + NAD+ + H2O <=> L-Glutamate + NADH + H+ (R00245, EC 1.2.1.88). Catalysed by 1-pyrroline-5-carboxylate dehydrogenase: SSIL_0523.
